Carnobacterium_maltaromaticum_A39_bc83_testmultiplegenomes (TheMEMOLab/SalmonMicrobialGenomeAtlas_SMGA): Pyruvate metabolism
Organism: Carnobacterium maltaromaticum
22 reactions and 50 genes.

1. alcohol dehydrogenase (glycerol), EC 1.1.1.21, 1.1.1.72
   D-Glyceraldehyde + proton + Nicotinamide adenine dinucleotide - reduced ⇌ Glycerol + Nicotinamide adenine dinucleotide  (cytosol)
   Genes: Carnobacterium_maltaromaticum_A39_bc83__testmultiplegenomes.RAST.CDS.2356 or Carnobacterium_maltaromaticum_A39_bc83__testmultiplegenomes.RAST.CDS.1720 or Carnobacterium_maltaromaticum_A39_bc83__testmultiplegenomes.RAST.CDS.608 or Carnobacterium_maltaromaticum_A39_bc83__testmultiplegenomes.RAST.CDS.507 or Carnobacterium_maltaromaticum_A39_bc83__testmultiplegenomes.RAST.CDS.166

2. alcohol dehydrogenase (butanol), EC 1.1.1, 1.1.1.-
   butanol + Nicotinamide adenine dinucleotide ⇌ Butanal + proton + Nicotinamide adenine dinucleotide - reduced  (cytosol)
   Genes: Carnobacterium_maltaromaticum_A39_bc83__testmultiplegenomes.RAST.CDS.1250

3. alcohol dehydrogenase Propanal
   proton + Nicotinamide adenine dinucleotide - reduced + Propanal ⇌ Nicotinamide adenine dinucleotide + 1-Propanol  (cytosol)
   Genes: Carnobacterium_maltaromaticum_A39_bc83__testmultiplegenomes.RAST.CDS.507 or Carnobacterium_maltaromaticum_A39_bc83__testmultiplegenomes.RAST.CDS.166 or Carnobacterium_maltaromaticum_A39_bc83__testmultiplegenomes.RAST.CDS.1720 or Carnobacterium_maltaromaticum_A39_bc83__testmultiplegenomes.RAST.CDS.2356 or Carnobacterium_maltaromaticum_A39_bc83__testmultiplegenomes.RAST.CDS.608

4. Dihydroxyacetone phosphotransferase, EC 2.7.1.121
   glycerone + Phosphoenolpyruvate → Dihydroxyacetone phosphate + Pyruvate  (cytosol)
   Genes: Carnobacterium_maltaromaticum_A39_bc83__testmultiplegenomes.RAST.CDS.2655 or Carnobacterium_maltaromaticum_A39_bc83__testmultiplegenomes.RAST.CDS.4161 or Carnobacterium_maltaromaticum_A39_bc83__testmultiplegenomes.RAST.CDS.4161 or Carnobacterium_maltaromaticum_A39_bc83__testmultiplegenomes.RAST.CDS.4162 or (Carnobacterium_maltaromaticum_A39_bc83__testmultiplegenomes.RAST.CDS.4158 or Carnobacterium_maltaromaticum_A39_bc83__testmultiplegenomes.RAST.CDS.4157 or Carnobacterium_maltaromaticum_A39_bc83__testmultiplegenomes.RAST.CDS.4163 or Carnobacterium_maltaromaticum_A39_bc83__testmultiplegenomes.RAST.CDS.4164)

5. Methylglyoxal Synthase, EC 4.2.3.3
   Dihydroxyacetone phosphate → methylglyoxal + hydrogenphosphate  (cytosol)
   Genes: Carnobacterium_maltaromaticum_A39_bc83__testmultiplegenomes.RAST.CDS.3230

6. Aldose Reductase (Methylglyoxal), EC 1.1.1, 1.1.1.-
   proton + methylglyoxal + Nicotinamide adenine dinucleotide phosphate - reduced → hydroxyacetone + Nicotinamide adenine dinucleotide phosphate  (cytosol)
   Genes: Carnobacterium_maltaromaticum_A39_bc83__testmultiplegenomes.RAST.CDS.1250

7. Lactoylglutathione Lyase, EC 4.4.1.5
   Reduced glutathione + methylglyoxal → (R)-S-lactoylglutathionate(1-)  (cytosol)
   Genes: Carnobacterium_maltaromaticum_A39_bc83__testmultiplegenomes.RAST.CDS.2892

8. 2-aceto-2-hydroxybutanoate synthase, EC 2.2.1.6
   2-Oxobutanoate + proton + Pyruvate → (S)-2-Aceto-2-hydroxybutanoate + Carbon dioxide  (cytosol)
   Genes: Carnobacterium_maltaromaticum_A39_bc83__testmultiplegenomes.RAST.CDS.1386 or (Carnobacterium_maltaromaticum_A39_bc83__testmultiplegenomes.RAST.CDS.4146 or Carnobacterium_maltaromaticum_A39_bc83__testmultiplegenomes.RAST.CDS.4145) or Carnobacterium_maltaromaticum_A39_bc83__testmultiplegenomes.RAST.CDS.4144

9. D-Lactate Dehydrogenase, EC 1.1.1.28
   D-lactate + Nicotinamide adenine dinucleotide ⇌ proton + Nicotinamide adenine dinucleotide - reduced + Pyruvate  (cytosol)
   Genes: Carnobacterium_maltaromaticum_A39_bc83__testmultiplegenomes.RAST.CDS.65

10. pyruvate dehydrogenase, EC 1.2.1, 1.2.1.51, 1.2.4.1
   Coenzyme A + Nicotinamide adenine dinucleotide + Pyruvate → Acetyl-CoA + Carbon dioxide + Nicotinamide adenine dinucleotide - reduced  (cytosol)
   Genes: (Carnobacterium_maltaromaticum_A39_bc83__testmultiplegenomes.RAST.CDS.1559 or Carnobacterium_maltaromaticum_A39_bc83__testmultiplegenomes.RAST.CDS.1560) or Carnobacterium_maltaromaticum_A39_bc83__testmultiplegenomes.RAST.CDS.1561 or (Carnobacterium_maltaromaticum_A39_bc83__testmultiplegenomes.RAST.CDS.1567 or Carnobacterium_maltaromaticum_A39_bc83__testmultiplegenomes.RAST.CDS.1568) or (Carnobacterium_maltaromaticum_A39_bc83__testmultiplegenomes.RAST.CDS.1566 or Carnobacterium_maltaromaticum_A39_bc83__testmultiplegenomes.RAST.CDS.1565 or Carnobacterium_maltaromaticum_A39_bc83__testmultiplegenomes.RAST.CDS.1564 or Carnobacterium_maltaromaticum_A39_bc83__testmultiplegenomes.RAST.CDS.1562)

11. acetaldehyde dehydrogenase (acetylating), EC 1.2.1.10
   Acetaldehyde + Coenzyme A + Nicotinamide adenine dinucleotide ⇌ Acetyl-CoA + proton + Nicotinamide adenine dinucleotide - reduced  (cytosol)
   Genes: (Carnobacterium_maltaromaticum_A39_bc83__testmultiplegenomes.RAST.CDS.1720 or Carnobacterium_maltaromaticum_A39_bc83__testmultiplegenomes.RAST.CDS.2356 or Carnobacterium_maltaromaticum_A39_bc83__testmultiplegenomes.RAST.CDS.608 or Carnobacterium_maltaromaticum_A39_bc83__testmultiplegenomes.RAST.CDS.507 or Carnobacterium_maltaromaticum_A39_bc83__testmultiplegenomes.RAST.CDS.166) or (Carnobacterium_maltaromaticum_A39_bc83__testmultiplegenomes.RAST.CDS.522 or Carnobacterium_maltaromaticum_A39_bc83__testmultiplegenomes.RAST.CDS.2356)

12. Acetyl-CoA:carbon-dioxide ligase (ADP-forming)
   Acetyl-CoA + Carboxybiotin-carboxyl-carrier protein → Holocarboxylase (biotin covalent bound to Lys residue of apoC) + Malonyl-CoA  (cytosol)
   Genes: (Carnobacterium_maltaromaticum_A39_bc83__testmultiplegenomes.RAST.CDS.2293 or Carnobacterium_maltaromaticum_A39_bc83__testmultiplegenomes.RAST.CDS.2294) and Carnobacterium_maltaromaticum_A39_bc83__testmultiplegenomes.RAST.CDS.2292

13. Pyruvate-flavodoxin oxidoreductase (EC 1.2.7.-)
   Acetyl-CoA + Carbon dioxide + Reduced ferredoxin ⇌ Coenzyme A + Oxidized ferredoxin + proton + Pyruvate  (cytosol)
   Genes: Carnobacterium_maltaromaticum_A39_bc83__testmultiplegenomes.RAST.CDS.3465 or Carnobacterium_maltaromaticum_A39_bc83__testmultiplegenomes.RAST.CDS.3463 or Carnobacterium_maltaromaticum_A39_bc83__testmultiplegenomes.RAST.CDS.3464

14. pyruvate formate lyase, EC 2.3.1.54
   Coenzyme A + Pyruvate → Acetyl-CoA + Formate  (cytosol)
   Genes: Carnobacterium_maltaromaticum_A39_bc83__testmultiplegenomes.RAST.CDS.1850

15. phosphotransacetylase, EC 2.3.1.8
   Acetyl-CoA + hydrogenphosphate ⇌ Acetyl phosphate + Coenzyme A  (cytosol)
   Genes: Carnobacterium_maltaromaticum_A39_bc83__testmultiplegenomes.RAST.CDS.676 or Carnobacterium_maltaromaticum_A39_bc83__testmultiplegenomes.RAST.CDS.675

16. acetate kinase, EC 2.7.2.1, 2.7.2.15
   Acetate + ATP ⇌ Acetyl phosphate + ADP  (cytosol)
   Genes: Carnobacterium_maltaromaticum_A39_bc83__testmultiplegenomes.RAST.CDS.1488 or Carnobacterium_maltaromaticum_A39_bc83__testmultiplegenomes.RAST.CDS.1489

17. acylphosphatase (2), EC 3.6.1.7
   Acetyl phosphate + Water → Acetate + proton + hydrogenphosphate  (cytosol)
   Genes: Carnobacterium_maltaromaticum_A39_bc83__testmultiplegenomes.RAST.CDS.2417

18. pyruvate decarboxylase, EC 4.1.1.1
   proton + Pyruvate → Acetaldehyde + Carbon dioxide  (cytosol)
   Genes: Carnobacterium_maltaromaticum_A39_bc83__testmultiplegenomes.RAST.CDS.575

19. D-lactate dehydrogenase
   D-lactate + Ubiquinone-8 → Pyruvate + Ubiquinol-8  (cytosol)
   Genes: Carnobacterium_maltaromaticum_A39_bc83__testmultiplegenomes.RAST.CDS.65

20. L-Lactate dehydrogenase (ubiquinone), EC 1.1.2.3
   L-lactate + Ubiquinone-8 → Pyruvate + Ubiquinol-8  (cytosol)
   Genes: Carnobacterium_maltaromaticum_A39_bc83__testmultiplegenomes.RAST.CDS.903 or Carnobacterium_maltaromaticum_A39_bc83__testmultiplegenomes.RAST.CDS.727 or Carnobacterium_maltaromaticum_A39_bc83__testmultiplegenomes.RAST.CDS.1569 or Carnobacterium_maltaromaticum_A39_bc83__testmultiplegenomes.RAST.CDS.1570 or Carnobacterium_maltaromaticum_A39_bc83__testmultiplegenomes.RAST.CDS.726 or Carnobacterium_maltaromaticum_A39_bc83__testmultiplegenomes.RAST.CDS.545

21. L-Lactate dehydrogenase (menaquinone), EC 1.1.2.3
   L-lactate + Menaquinone 8 → Menaquinol 8 + Pyruvate  (cytosol)
   Genes: Carnobacterium_maltaromaticum_A39_bc83__testmultiplegenomes.RAST.CDS.726 or Carnobacterium_maltaromaticum_A39_bc83__testmultiplegenomes.RAST.CDS.545 or Carnobacterium_maltaromaticum_A39_bc83__testmultiplegenomes.RAST.CDS.1569 or Carnobacterium_maltaromaticum_A39_bc83__testmultiplegenomes.RAST.CDS.903 or Carnobacterium_maltaromaticum_A39_bc83__testmultiplegenomes.RAST.CDS.727 or Carnobacterium_maltaromaticum_A39_bc83__testmultiplegenomes.RAST.CDS.1570

22. Malic Enzyme (NADP), EC 1.1.1.40
   L-malate + Nicotinamide adenine dinucleotide phosphate → Carbon dioxide + Nicotinamide adenine dinucleotide phosphate - reduced + Pyruvate  (cytosol)
   Genes: Carnobacterium_maltaromaticum_A39_bc83__testmultiplegenomes.RAST.CDS.37